One subsystem of EMBL GEMs Fusobacterium ulcerans ATCC 49185, a genome-scale metabolic model of Fusobacterium ulcerans ATCC 49185: 125 reactions and 17 genes.
The model file names no subsystems; reactions are grouped by the subsystem or pathway that their identifiers have in BiGG, VMH, KEGG or MetaCyc, so a group may be only a fragment of its pathway.

1. 2-acyl-glycerophospho-ethanolamine acyltransferase (n-C18:0), EC 2.3.1.40
   2-Acyl-sn-glycero-3-phosphoethanolamine (n-C18:0) + ATP + Octadecanoate (n-C18:0) -> AMP + Phosphatidylethanolamine (dioctadecanoyl, n-C18:0) + Diphosphate  (cytosol)
   Genes: C4N20_RS00855 [WP_005981864_1] or C4N20_RS15320 [WP_005982320_1]

2. 2-acyl-glycerophospho-glycerol acyltransferase (n-C18:0)
   2-Acyl-sn-glycero-3-phosphoglycerol (n-C18:0) + ATP + Octadecanoate (n-C18:0) -> AMP + Phosphatidylglycerol (dioctadecanoyl, n-C18:0) + Diphosphate  (cytosol)
   Genes: C4N20_RS00855 [WP_005981864_1] or C4N20_RS15320 [WP_005982320_1]

3. Acyl-(acyl carrier protein):phosphate acyltransferase (C12:0)
   Dodecanoyl-ACP (n-C12:0ACP) + H+ + Phosphate -> Acyl carrier protein + Dodecanoly-phosphate (n-C12:0)  (cytosol)
   Genes: plsX [WP_005979114_1]

4. Acyl-phosphate:glycerol-3-phosphate acyltransferase (C12:0)
   Dodecanoly-phosphate (n-C12:0) + Glycerol 3-phosphate -> 1-dodecanoyl-sn-glycerol 3-phosphate + H+ + Phosphate  (cytosol)
   Genes: plsY [WP_005978172_1]

5. 1-tetradecanoyl-sn-glycerol 3-phosphate O-acyltransferase (n-C12:0), EC 2.3.1.51
   1-dodecanoyl-sn-glycerol 3-phosphate + Dodecanoyl-ACP (n-C12:0ACP) -> Acyl carrier protein + 1,2-didodecanoyl-sn-glycerol 3-phosphate  (cytosol)
   Genes: C4N20_RS05470 [WP_005979733_1]

6. CDP-diacylglycerol synthetase (n-C12:0), EC 2.7.7.41
   CTP + H+ + 1,2-didodecanoyl-sn-glycerol 3-phosphate -> CDP-1,2-didodecanoylglycerol + Diphosphate  (cytosol)
   Genes: C4N20_RS03085 [WP_005980973_1] or C4N20_RS15275 [WP_005982336_1] or C4N20_RS06870 [WP_005982458_1]

7. Phosphatidylglycerol synthase (n-C12:0), EC 2.7.8.5
   CDP-1,2-didodecanoylglycerol + Glycerol 3-phosphate -> CMP + H+ + Phosphatidylglycerophosphate (didodecanoyl, n-C12:0)  (cytosol)
   Genes: pgsA [WP_005981520_1]

8. Phosphatidylglycerol phosphate phosphatase (n-C14:0), EC 3.1.3.27
   H2O + Phosphatidylglycerophosphate (didodecanoyl, n-C12:0) -> Phosphatidylglycerol (didodecanoyl, n-C12:0) + Phosphate  (cytosol)
   Genes: WP_005980701.1

9. Phosphatidylserine syntase (n-C12:0), EC 2.7.8.8
   CDP-1,2-didodecanoylglycerol + L-Serine -> CMP + H+ + Phosphatidylserine (didodecanoyl, n-C12:0)  (cytosol)
   Genes: pssA [WP_005981271_1]

10. Phosphatidylserine decarboxylase (n-C12:0), EC 4.1.1.65
   H+ + Phosphatidylserine (didodecanoyl, n-C12:0) -> CO2 + Phosphatidylethanolamine (didodecanoyl, n-C12:0)  (cytosol)
   Genes: C4N20_RS10510 [WP_005976107_1]

11. Acyl-(acyl carrier protein):phosphate acyltransferase (C14:0)
   H+ + Myristoyl-ACP (n-C14:0ACP) + Phosphate -> Acyl carrier protein + Tetradecanoyl-phosphate (n-C14:0)  (cytosol)
   Genes: plsX [WP_005979114_1]

12. Acyl-phosphate:glycerol-3-phosphate acyltransferase (C14:0)
   Glycerol 3-phosphate + Tetradecanoyl-phosphate (n-C14:0) -> 1-tetradecanoyl-sn-glycerol 3-phosphate + H+ + Phosphate  (cytosol)
   Genes: plsY [WP_005978172_1]

13. 1-tetradecanoyl-sn-glycerol 3-phosphate O-acyltransferase (n-C14:0), EC 2.3.1.51
   1-tetradecanoyl-sn-glycerol 3-phosphate + Myristoyl-ACP (n-C14:0ACP) -> Acyl carrier protein + 1,2-ditetradecanoyl-sn-glycerol 3-phosphate  (cytosol)
   Genes: C4N20_RS05470 [WP_005979733_1]

14. CDP-diacylglycerol synthetase (n-C14:0), EC 2.7.7.41
   CTP + H+ + 1,2-ditetradecanoyl-sn-glycerol 3-phosphate -> CDP-1,2-ditetradecanoylglycerol + Diphosphate  (cytosol)
   Genes: C4N20_RS03085 [WP_005980973_1] or C4N20_RS15275 [WP_005982336_1] or C4N20_RS06870 [WP_005982458_1]

15. Phosphatidylglycerol synthase (n-C14:0)
   CDP-1,2-ditetradecanoylglycerol + Glycerol 3-phosphate -> CMP + H+ + Phosphatidylglycerophosphate (ditetradecanoyl, n-C14:0)  (cytosol)
   Genes: pgsA [WP_005981520_1]

16. Phosphatidylglycerol phosphate phosphatase (n-C14:0)
   H2O + Phosphatidylglycerophosphate (ditetradecanoyl, n-C14:0) -> Phosphatidylglycerol (ditetradecanoyl, n-C14:0) + Phosphate  (cytosol)
   Genes: WP_005980701.1

17. Phosphatidylserine syntase (n-C14:0)
   CDP-1,2-ditetradecanoylglycerol + L-Serine -> CMP + H+ + Phosphatidylserine (ditetradecanoyl, n-C14:0)  (cytosol)
   Genes: pssA [WP_005981271_1]

18. Phosphatidylserine decarboxylase (n-C14:0)
   H+ + Phosphatidylserine (ditetradecanoyl, n-C14:0) -> CO2 + Phosphatidylethanolamine (ditetradecanoyl, n-C14:0)  (cytosol)
   Genes: C4N20_RS10510 [WP_005976107_1]

19. Acyl-(acyl carrier protein):phosphate acyltransferase (C14:1)
   H+ + Phosphate + Cis-tetradec-7-enoyl-[acyl-carrier protein] (n-C14:1) -> Acyl carrier protein + Tetradecanoyl-phosphate (n-C14:1)  (cytosol)
   Genes: plsX [WP_005979114_1]

20. Acyl-phosphate:glycerol-3-phosphate acyltransferase (C14:1)
   Glycerol 3-phosphate + Tetradecanoyl-phosphate (n-C14:1) -> 1-tetradec-7-enoyl-sn-glycerol 3-phosphate + H+ + Phosphate  (cytosol)
   Genes: plsY [WP_005978172_1]

21. 1-tetradec-7-enoyl-sn-glycerol 3-phosphate O-acyltransferase (n-C14:1), EC 2.3.1.51
   1-tetradec-7-enoyl-sn-glycerol 3-phosphate + Cis-tetradec-7-enoyl-[acyl-carrier protein] (n-C14:1) -> Acyl carrier protein + 1,2-ditetradec-7-enoyl-sn-glycerol 3-phosphate  (cytosol)

22. CDP-diacylglycerol synthetase (n-C14:1), EC 2.7.7.41
   CTP + H+ + 1,2-ditetradec-7-enoyl-sn-glycerol 3-phosphate -> CDP-1,2-ditetradec-7-enoylglycerol + Diphosphate  (cytosol)
   Genes: C4N20_RS03085 [WP_005980973_1] or C4N20_RS06870 [WP_005982458_1]

23. Phosphatidylglycerol synthase (n-C14:1)
   CDP-1,2-ditetradec-7-enoylglycerol + Glycerol 3-phosphate -> CMP + H+ + Phosphatidylglycerophosphate (ditetradec-7-enoyl, n-C14:1)  (cytosol)
   Genes: pgsA [WP_005981520_1]

24. Phosphatidylglycerol phosphate phosphatase (n-C14:1)
   H2O + Phosphatidylglycerophosphate (ditetradec-7-enoyl, n-C14:1) -> Phosphatidylglycerol (ditetradec-7-enoyl, n-C14:1) + Phosphate  (cytosol)
   Genes: WP_005980701.1

25. Acyl-(acyl carrier protein):phosphate acyltransferase (C16:0)
   H+ + Palmitoyl-ACP (n-C16:0ACP) + Phosphate -> Acyl carrier protein + Hexadecanoyl-phosphate (n-C16:0)  (cytosol)
   Genes: plsX [WP_005979114_1]

26. Acyl-phosphate:glycerol-3-phosphate acyltransferase (C16:0)
   Glycerol 3-phosphate + Hexadecanoyl-phosphate (n-C16:0) -> 1-hexadecanoyl-sn-glycerol 3-phosphate + H+ + Phosphate  (cytosol)
   Genes: plsY [WP_005978172_1]

27. 1-hexadecanoyl-sn-glycerol 3-phosphate O-acyltransferase (n-C16:0), EC 2.3.1.51
   1-hexadecanoyl-sn-glycerol 3-phosphate + Palmitoyl-ACP (n-C16:0ACP) -> Acyl carrier protein + 1,2-dihexadecanoyl-sn-glycerol 3-phosphate  (cytosol)
   Genes: C4N20_RS05470 [WP_005979733_1]

28. CDP-diacylglycerol synthetase (n-C16:0), EC 2.7.7.41
   CTP + H+ + 1,2-dihexadecanoyl-sn-glycerol 3-phosphate -> CDP-1,2-dihexadecanoylglycerol + Diphosphate  (cytosol)
   Genes: C4N20_RS03085 [WP_005980973_1] or C4N20_RS15275 [WP_005982336_1] or C4N20_RS06870 [WP_005982458_1]

29. Phosphatidylglycerol synthase (n-C16:0), EC 2.7.8.5
   CDP-1,2-dihexadecanoylglycerol + Glycerol 3-phosphate -> CMP + H+ + Phosphatidylglycerophosphate (dihexadecanoyl, n-C16:0)  (cytosol)
   Genes: pgsA [WP_005981520_1]

30. Phosphatidylglycerol phosphate phosphatase (n-C16:0), EC 3.1.3.27
   H2O + Phosphatidylglycerophosphate (dihexadecanoyl, n-C16:0) -> Phosphatidylglycerol (dihexadecanoyl, n-C16:0) + Phosphate  (cytosol)
   Genes: WP_005980701.1

31. Phosphatidylserine syntase (n-C16:0), EC 2.7.8.8
   CDP-1,2-dihexadecanoylglycerol + L-Serine -> CMP + H+ + Phosphatidylserine (dihexadecanoyl, n-C16:0)  (cytosol)
   Genes: pssA [WP_005981271_1]

32. Phosphatidylserine decarboxylase (n-C16:0), EC 4.1.1.65
   H+ + Phosphatidylserine (dihexadecanoyl, n-C16:0) -> CO2 + Phosphatidylethanolamine (dihexadecanoyl, n-C16:0)  (cytosol)
   Genes: C4N20_RS10510 [WP_005976107_1]

33. Acyl-(acyl carrier protein):phosphate acyltransferase (C16:1)
   H+ + Cis-hexadec-9-enoyl-[acyl-carrier protein] (n-C16:1) + Phosphate -> Acyl carrier protein + Hexadecanoyl-phosphate (n-C16:1)  (cytosol)
   Genes: plsX [WP_005979114_1]

34. Acyl-phosphate:glycerol-3-phosphate acyltransferase (C16:1)
   Glycerol 3-phosphate + Hexadecanoyl-phosphate (n-C16:1) -> 1-hexadec-9-enoyl-sn-glycerol 3-phosphate + H+ + Phosphate  (cytosol)
   Genes: plsY [WP_005978172_1]

35. 1-hexadec-7-enoyl-sn-glycerol 3-phosphate O-acyltransferase (n-C16:1), EC 2.3.1.51
   1-hexadec-9-enoyl-sn-glycerol 3-phosphate + Cis-hexadec-9-enoyl-[acyl-carrier protein] (n-C16:1) -> Acyl carrier protein + 1,2-dihexadec-9-enoyl-sn-glycerol 3-phosphate  (cytosol)
   Genes: C4N20_RS05470 [WP_005979733_1]

36. CDP-diacylglycerol synthetase (n-C16:1), EC 2.7.7.41
   CTP + H+ + 1,2-dihexadec-9-enoyl-sn-glycerol 3-phosphate -> CDP-1,2-dihexadec-9-enoylglycerol + Diphosphate  (cytosol)
   Genes: C4N20_RS03085 [WP_005980973_1] or C4N20_RS15275 [WP_005982336_1] or C4N20_RS06870 [WP_005982458_1]

37. Phosphatidylglycerol synthase (n-C16:1), EC 2.7.8.5
   CDP-1,2-dihexadec-9-enoylglycerol + Glycerol 3-phosphate -> CMP + H+ + Phosphatidylglycerophosphate (dihexadec-9-enoyl, n-C16:1)  (cytosol)
   Genes: pgsA [WP_005981520_1]

38. Phosphatidylglycerol phosphate phosphatase (n-C16:1), EC 3.1.3.27
   H2O + Phosphatidylglycerophosphate (dihexadec-9-enoyl, n-C16:1) -> Phosphatidylglycerol (dihexadec-9-enoyl, n-C16:1) + Phosphate  (cytosol)
   Genes: WP_005980701.1

39. Phosphatidylserine syntase (n-C16:1), EC 2.7.8.8
   CDP-1,2-dihexadec-9-enoylglycerol + L-Serine -> CMP + H+ + Phosphatidylserine (dihexadec-9-enoyl, n-C16:1)  (cytosol)
   Genes: pssA [WP_005981271_1]

40. Phosphatidylserine decarboxylase (n-C16:1), EC 4.1.1.65
   H+ + Phosphatidylserine (dihexadec-9-enoyl, n-C16:1) -> CO2 + Phosphatidylethanolamine (dihexadec-9enoyl, n-C16:1)  (cytosol)
   Genes: C4N20_RS10510 [WP_005976107_1]

41. Acyl-(acyl carrier protein):phosphate acyltransferase (C18:0)
   H+ + Octadecanoyl-ACP (n-C18:0ACP) + Phosphate -> Acyl carrier protein + Octadecanoyl-phosphate (n-C18:0)  (cytosol)
   Genes: plsX [WP_005979114_1]

42. Acyl-phosphate:glycerol-3-phosphate acyltransferase (C18:0)
   Glycerol 3-phosphate + Octadecanoyl-phosphate (n-C18:0) -> 1-octadecanoyl-sn-glycerol 3-phosphate + H+ + Phosphate  (cytosol)
   Genes: plsY [WP_005978172_1]

43. 1-octadecanoyl-sn-glycerol 3-phosphate O-acyltransferase (n-C18:0), EC 2.3.1.51
   1-octadecanoyl-sn-glycerol 3-phosphate + Octadecanoyl-ACP (n-C18:0ACP) -> Acyl carrier protein + 1,2-dioctadecanoyl-sn-glycerol 3-phosphate  (cytosol)
   Genes: C4N20_RS05470 [WP_005979733_1]

44. CDP-diacylglycerol synthetase (n-C18:0), EC 2.7.7.41
   CTP + H+ + 1,2-dioctadecanoyl-sn-glycerol 3-phosphate -> CDP-1,2-dioctadecanoylglycerol + Diphosphate  (cytosol)
   Genes: C4N20_RS03085 [WP_005980973_1] or C4N20_RS15275 [WP_005982336_1] or C4N20_RS06870 [WP_005982458_1]

45. Phosphatidylglycerol synthase (n-C18:0), EC 2.7.8.5
   CDP-1,2-dioctadecanoylglycerol + Glycerol 3-phosphate -> CMP + H+ + Phosphatidylglycerophosphate (dioctadecanoyl, n-C18:0)  (cytosol)
   Genes: pgsA [WP_005981520_1]

46. Phosphatidylserine syntase (n-C18:0), EC 2.7.8.8
   CDP-1,2-dioctadecanoylglycerol + L-Serine -> CMP + H+ + Phosphatidylserine (dioctadecanoyl, n-C18:0)  (cytosol)
   Genes: pssA [WP_005981271_1]

47. Phosphatidylserine decarboxylase (n-C18:0), EC 4.1.1.65
   H+ + Phosphatidylserine (dioctadecanoyl, n-C18:0) -> CO2 + Phosphatidylethanolamine (dioctadecanoyl, n-C18:0)  (cytosol)
   Genes: C4N20_RS10510 [WP_005976107_1]

48. Acyl-(acyl carrier protein):phosphate acyltransferase (C18:1)
   H+ + Cis-octadec-11-enoyl-[acyl-carrier protein] (n-C18:1) + Phosphate -> Acyl carrier protein + Octadecanoyl-phosphate (n-C18:1)  (cytosol)
   Genes: plsX [WP_005979114_1]

49. Acyl-phosphate:glycerol-3-phosphate acyltransferase (C18:1)
   Glycerol 3-phosphate + Octadecanoyl-phosphate (n-C18:1) -> 1-octadec-11-enoyl-sn-glycerol 3-phosphate + H+ + Phosphate  (cytosol)
   Genes: plsY [WP_005978172_1]

50. 1-octadec-7-enoyl-sn-glycerol 3-phosphate O-acyltransferase (n-C18:1), EC 2.3.1.51
   1-octadec-11-enoyl-sn-glycerol 3-phosphate + Cis-octadec-11-enoyl-[acyl-carrier protein] (n-C18:1) -> Acyl carrier protein + 1,2-dioctadec-11-enoyl-sn-glycerol 3-phosphate  (cytosol)
   Genes: C4N20_RS05470 [WP_005979733_1]

51. CDP-diacylglycerol synthetase (n-C18:1), EC 2.7.7.41
   CTP + H+ + 1,2-dioctadec-11-enoyl-sn-glycerol 3-phosphate -> CDP-1,2-dioctadec-11-enoylglycerol + Diphosphate  (cytosol)
   Genes: C4N20_RS03085 [WP_005980973_1] or C4N20_RS15275 [WP_005982336_1] or C4N20_RS06870 [WP_005982458_1]

52. Phosphatidylglycerol synthase (n-C18:1), EC 2.7.8.5
   CDP-1,2-dioctadec-11-enoylglycerol + Glycerol 3-phosphate -> CMP + H+ + Phosphatidylglycerophosphate (dioctadec-11-enoyl, n-C18:1)  (cytosol)
   Genes: pgsA [WP_005981520_1]

53. Phosphatidylserine syntase (n-C18:1), EC 2.7.8.8
   CDP-1,2-dioctadec-11-enoylglycerol + L-Serine -> CMP + H+ + Phosphatidylserine (dioctadec-11-enoyl, n-C18:1)  (cytosol)
   Genes: pssA [WP_005981271_1]

54. Phosphatidylserine decarboxylase (n-C18:1), EC 4.1.1.65
   H+ + Phosphatidylserine (dioctadec-11-enoyl, n-C18:1) -> CO2 + Phosphatidylethanolamine (dioctadec-11-enoyl, n-C18:1)  (cytosol)
   Genes: C4N20_RS10510 [WP_005976107_1]

55. Aldose reductase (acetol)
   Acetol + H+ + NADH -> (R)-Propane-1,2-diol + NAD+  (cytosol)
   Genes: C4N20_RS08470 [WP_005979017_1]

56. Diacylglycerol kinase (n-C12:0)
   1,2-Diacyl-sn-glycerol (didodecanoyl, n-C12:0) + ATP -> ADP + H+ + 1,2-didodecanoyl-sn-glycerol 3-phosphate  (cytosol)
   Genes: C4N20_RS11775 [WP_005976576_1]

57. Diacylglycerol kinase (n-C14:0)
   1,2-Diacyl-sn-glycerol (ditetradecanoyl, n-C14:0) + ATP -> ADP + H+ + 1,2-ditetradecanoyl-sn-glycerol 3-phosphate  (cytosol)
   Genes: C4N20_RS11775 [WP_005976576_1]

58. Diacylglycerol kinase (n-C14:1)
   1,2-Diacyl-sn-glycerol (ditetradec-7-enoyl, n-C14:1) + ATP -> ADP + H+ + 1,2-ditetradec-7-enoyl-sn-glycerol 3-phosphate  (cytosol)
   Genes: C4N20_RS11775 [WP_005976576_1]

59. Diacylglycerol kinase (n-C16:0), EC 2.7.1.107
   1,2-Diacyl-sn-glycerol (dihexadecanoyl, n-C16:0) + ATP -> ADP + H+ + 1,2-dihexadecanoyl-sn-glycerol 3-phosphate  (cytosol)
   Genes: C4N20_RS11775 [WP_005976576_1]

60. Diacylglycerol kinase (n-C16:1)
   1,2-Diacyl-sn-glycerol (dihexadec-9-enoyl, n-C16:1) + ATP -> ADP + H+ + 1,2-dihexadec-9-enoyl-sn-glycerol 3-phosphate  (cytosol)
   Genes: C4N20_RS11775 [WP_005976576_1]

61. Diacylglycerol kinase (n-C18:0)
   1,2-Diacyl-sn-glycerol (dioctadecanoyl, n-C18:0) + ATP -> ADP + H+ + 1,2-dioctadecanoyl-sn-glycerol 3-phosphate  (cytosol)
   Genes: C4N20_RS11775 [WP_005976576_1]

62. Diacylglycerol kinase (n-C18:1)
   1,2-Diacyl-sn-glycerol (dioctadec-11-enoyl, n-C18:1) + ATP -> ADP + H+ + 1,2-dioctadec-11-enoyl-sn-glycerol 3-phosphate  (cytosol)
   Genes: C4N20_RS11775 [WP_005976576_1]

63. Lysophospholipase L2 (2-acylglycerophosphoethanolamine, n-C12:0)
   2-Acyl-sn-glycero-3-phosphoethanolamine (n-C12:0) + H2O -> Dodecanoate (n-C12:0) + Sn-Glycero-3-phosphoethanolamine + H+  (cytosol)

64. 2-acyl-glycerophospho-ethanolamine acyltransferase (n-C12:0)
   2-Acyl-sn-glycero-3-phosphoethanolamine (n-C12:0) + ATP + Dodecanoate (n-C12:0) -> AMP + Phosphatidylethanolamine (didodecanoyl, n-C12:0) + Diphosphate  (cytosol)
   Genes: C4N20_RS00855 [WP_005981864_1] or C4N20_RS15320 [WP_005982320_1]

65. 2-acyl-glycerophospho-glycerol acyltransferase (n-C12:0)
   2-Acyl-sn-glycero-3-phosphoglycerol (n-C12:0) + ATP + Dodecanoate (n-C12:0) -> AMP + Phosphatidylglycerol (didodecanoyl, n-C12:0) + Diphosphate  (cytosol)
   Genes: C4N20_RS00855 [WP_005981864_1] or C4N20_RS15320 [WP_005982320_1]

66. Glycerophosphodiester phosphodiesterase (Glycerophosphoethanolamine), EC 3.1.4.46
   Sn-Glycero-3-phosphoethanolamine + H2O -> Ethanolamine + Glycerol 3-phosphate + H+  (cytosol)
   Genes: C4N20_RS03685 [WP_005980755_1]

67. Glycerol-3-phosphate acyltransferase (C12:0), EC 2.3.1.15
   Dodecanoyl-ACP (n-C12:0ACP) + Glycerol 3-phosphate -> 1-dodecanoyl-sn-glycerol 3-phosphate + Acyl carrier protein  (cytosol)
   Genes: plsX [WP_005979114_1]

68. Glycerol-3-phosphate acyltransferase (C14:0), EC 2.3.1.15
   Glycerol 3-phosphate + Myristoyl-ACP (n-C14:0ACP) -> 1-tetradecanoyl-sn-glycerol 3-phosphate + Acyl carrier protein  (cytosol)
   Genes: plsX [WP_005979114_1]

69. Glycerol-3-phosphate acyltransferase (C16:0), EC 2.3.1.15
   Glycerol 3-phosphate + Palmitoyl-ACP (n-C16:0ACP) -> 1-hexadecanoyl-sn-glycerol 3-phosphate + Acyl carrier protein  (cytosol)
   Genes: plsX [WP_005979114_1]

70. Glycerol-3-phosphate acyltransferase (C16:1), EC 2.3.1.15
   Glycerol 3-phosphate + Cis-hexadec-9-enoyl-[acyl-carrier protein] (n-C16:1) -> 1-hexadec-9-enoyl-sn-glycerol 3-phosphate + Acyl carrier protein  (cytosol)
   Genes: plsX [WP_005979114_1]

71. Glycerol-3-phosphate acyltransferase (C18:0), EC 2.3.1.15
   Glycerol 3-phosphate + Octadecanoyl-ACP (n-C18:0ACP) -> 1-octadecanoyl-sn-glycerol 3-phosphate + Acyl carrier protein  (cytosol)
   Genes: plsX [WP_005979114_1]

72. Glycerol-3-phosphate acyltransferase (C18:1), EC 2.3.1.15
   Glycerol 3-phosphate + Cis-octadec-11-enoyl-[acyl-carrier protein] (n-C18:1) -> 1-octadec-11-enoyl-sn-glycerol 3-phosphate + Acyl carrier protein  (cytosol)
   Genes: plsX [WP_005979114_1]

73. Glycerol-3-phosphate dehydrogenase (NAD), EC 1.1.1.94
   Glycerol 3-phosphate + NAD+ <-> Dihydroxyacetone phosphate + H+ + NADH  (cytosol)
   Genes: C4N20_RS10100 [WP_005978169_1] or C4N20_RS15385 [WP_005979899_1]

74. Lysophospholipase L2 (2-acylglycerophosphoethanolamine, n-C14:0)
   2-Acyl-sn-glycero-3-phosphoethanolamine (n-C14:0) + H2O -> Sn-Glycero-3-phosphoethanolamine + H+ + Tetradecanoate (n-C14:0)  (cytosol)

75. 2-acyl-glycerophospho-ethanolamine acyltransferase (n-C14:0)
   2-Acyl-sn-glycero-3-phosphoethanolamine (n-C14:0) + ATP + Tetradecanoate (n-C14:0) -> AMP + Phosphatidylethanolamine (ditetradecanoyl, n-C14:0) + Diphosphate  (cytosol)
   Genes: C4N20_RS00855 [WP_005981864_1] or C4N20_RS15320 [WP_005982320_1]

76. 2-acyl-glycerophospho-glycerol acyltransferase (n-C14:0)
   2-Acyl-sn-glycero-3-phosphoglycerol (n-C14:0) + ATP + Tetradecanoate (n-C14:0) -> AMP + Phosphatidylglycerol (ditetradecanoyl, n-C14:0) + Diphosphate  (cytosol)
   Genes: C4N20_RS00855 [WP_005981864_1] or C4N20_RS15320 [WP_005982320_1]

77. Lysophospholipase L2 (2-acylglycerophosphoethanolamine, n-C18:1)
   2-Acyl-sn-glycero-3-phosphoethanolamine (n-C18:1) + H2O -> Sn-Glycero-3-phosphoethanolamine + H+ + Octadecenoate (n-C18:1)  (cytosol)

78. 2-acyl-glycerophospho-ethanolamine acyltransferase (n-C18:1)
   2-Acyl-sn-glycero-3-phosphoethanolamine (n-C18:1) + ATP + Octadecenoate (n-C18:1) -> AMP + Phosphatidylethanolamine (dioctadec-11-enoyl, n-C18:1) + Diphosphate  (cytosol)
   Genes: C4N20_RS00855 [WP_005981864_1] or C4N20_RS15320 [WP_005982320_1]

79. 2-acyl-glycerophospho-glycerol acyltransferase (n-C18:1)
   2-Acyl-sn-glycero-3-phosphoglycerol (n-C18:1) + ATP + Octadecenoate (n-C18:1) -> AMP + Phosphatidylglycerol (dioctadec-11-enoyl, n-C18:1) + Diphosphate  (cytosol)
   Genes: C4N20_RS00855 [WP_005981864_1] or C4N20_RS15320 [WP_005982320_1]

80. Lysophospholipase L2 (2-acylglycerophosphoglycerol, n-C12:0)
   2-Acyl-sn-glycero-3-phosphoglycerol (n-C12:0) + H2O -> Dodecanoate (n-C12:0) + Glycerophosphoglycerol + H+  (cytosol)

81. Glycerophosphodiester phosphodiesterase (Glycerophosphoglycerol), EC 3.1.4.46
   Glycerophosphoglycerol + H2O -> Glycerol + Glycerol 3-phosphate + H+  (cytosol)
   Genes: C4N20_RS03685 [WP_005980755_1]

82. Lysophospholipase L2 (2-acylglycerophosphoglycerol, n-C14:0)
   2-Acyl-sn-glycero-3-phosphoglycerol (n-C14:0) + H2O -> Glycerophosphoglycerol + H+ + Tetradecanoate (n-C14:0)  (cytosol)

83. Lysophospholipase L2 (2-acylglycerophosphoglycerol, n-C14:1)
   2-Acyl-sn-glycero-3-phosphoglycerol (n-C14:1) + H2O -> Glycerophosphoglycerol + H+ + Tetradecenoate (n-C14:1)  (cytosol)

84. 2-acyl-glycerophospho-ethanolamine acyltransferase (n-C14:1)
   2-Acyl-sn-glycero-3-phosphoethanolamine (n-C14:1) + ATP + Tetradecenoate (n-C14:1) -> AMP + Phosphatidylethanolamine (ditetradec-7-enoyl, n-C14:1) + Diphosphate  (cytosol)
   Genes: C4N20_RS00855 [WP_005981864_1] or C4N20_RS15320 [WP_005982320_1]

85. 2-acyl-glycerophospho-glycerol acyltransferase (n-C14:1)
   2-Acyl-sn-glycero-3-phosphoglycerol (n-C14:1) + ATP + Tetradecenoate (n-C14:1) -> AMP + Phosphatidylglycerol (ditetradec-7-enoyl, n-C14:1) + Diphosphate  (cytosol)
   Genes: C4N20_RS00855 [WP_005981864_1] or C4N20_RS15320 [WP_005982320_1]

86. Lysophospholipase L2 (2-acylglycerophosphoglycerol, n-C16:0)
   2-Acyl-sn-glycero-3-phosphoglycerol (n-C16:0) + H2O -> Glycerophosphoglycerol + H+ + Hexadecanoate (n-C16:0)  (cytosol)

87. 2-acyl-glycerophospho-ethanolamine acyltransferase (n-C16:0), EC 2.3.1.40
   2-Acyl-sn-glycero-3-phosphoethanolamine (n-C16:0) + ATP + Hexadecanoate (n-C16:0) -> AMP + Phosphatidylethanolamine (dihexadecanoyl, n-C16:0) + Diphosphate  (cytosol)
   Genes: C4N20_RS00855 [WP_005981864_1] or C4N20_RS15320 [WP_005982320_1]

88. 2-acyl-glycerophospho-glycerol acyltransferase (n-C16:0)
   2-Acyl-sn-glycero-3-phosphoglycerol (n-C16:0) + ATP + Hexadecanoate (n-C16:0) -> AMP + Phosphatidylglycerol (dihexadecanoyl, n-C16:0) + Diphosphate  (cytosol)
   Genes: C4N20_RS00855 [WP_005981864_1] or C4N20_RS15320 [WP_005982320_1]

89. Lysophospholipase L2 (2-acylglycerophosphoglycerol, n-C16:1)
   2-Acyl-sn-glycero-3-phosphoglycerol (n-C16:1) + H2O -> Glycerophosphoglycerol + H+ + Hexadecenoate (n-C16:1)  (cytosol)

90. 2-acyl-glycerophospho-ethanolamine acyltransferase (n-C16:1)
   2-Acyl-sn-glycero-3-phosphoethanolamine (n-C16:1) + ATP + Hexadecenoate (n-C16:1) -> AMP + Phosphatidylethanolamine (dihexadec-9enoyl, n-C16:1) + Diphosphate  (cytosol)
   Genes: C4N20_RS00855 [WP_005981864_1] or C4N20_RS15320 [WP_005982320_1]

91. 2-acyl-glycerophospho-glycerol acyltransferase (n-C16:1)
   2-Acyl-sn-glycero-3-phosphoglycerol (n-C16:1) + ATP + Hexadecenoate (n-C16:1) -> AMP + Phosphatidylglycerol (dihexadec-9-enoyl, n-C16:1) + Diphosphate  (cytosol)
   Genes: C4N20_RS00855 [WP_005981864_1] or C4N20_RS15320 [WP_005982320_1]

92. Phosphatidate phosphatase (periplasmic, n-C12:0)
   H2O + 1,2-didodecanoyl-sn-glycerol 3-phosphate -> 1,2-Diacyl-sn-glycerol (didodecanoyl, n-C12:0) + Phosphate  (periplasm)

93. Phosphatidate phosphatase (periplasmic, n-C14:0)
   H2O + 1,2-ditetradecanoyl-sn-glycerol 3-phosphate -> 1,2-Diacyl-sn-glycerol (ditetradecanoyl, n-C14:0) + Phosphate  (periplasm)

94. Phosphatidate phosphatase (periplasmic, n-C14:1)
   H2O + 1,2-ditetradec-7-enoyl-sn-glycerol 3-phosphate -> 1,2-Diacyl-sn-glycerol (ditetradec-7-enoyl, n-C14:1) + Phosphate  (periplasm)

95. Phosphatidate phosphatase (periplasmic, n-C16:0), EC 3.1.3.4
   H2O + 1,2-dihexadecanoyl-sn-glycerol 3-phosphate -> 1,2-Diacyl-sn-glycerol (dihexadecanoyl, n-C16:0) + Phosphate  (periplasm)

96. Phosphatidate phosphatase (periplasmic, n-C16:1)
   H2O + 1,2-dihexadec-9-enoyl-sn-glycerol 3-phosphate -> 1,2-Diacyl-sn-glycerol (dihexadec-9-enoyl, n-C16:1) + Phosphate  (periplasm)

97. Phosphatidate phosphatase (periplasmic, n-C18:0)
   H2O + 1,2-dioctadecanoyl-sn-glycerol 3-phosphate -> 1,2-Diacyl-sn-glycerol (dioctadecanoyl, n-C18:0) + Phosphate  (periplasm)

98. Phosphatidate phosphatase (periplasmic, n-C18:1)
   H2O + 1,2-dioctadec-11-enoyl-sn-glycerol 3-phosphate -> 1,2-Diacyl-sn-glycerol (dioctadec-11-enoyl, n-C18:1) + Phosphate  (periplasm)

99. Phosphatidylglycerol phosphate phosphatase (periplasm, n-C14:0), EC 3.1.3.27
   H2O + Phosphatidylglycerophosphate (didodecanoyl, n-C12:0) -> Phosphatidylglycerol (didodecanoyl, n-C12:0) + Phosphate  (periplasm)
   Genes: WP_005980701.1

100. Phospholipase A1 (phosphatidylglycerol, n-C12:0) (periplasm)
   H2O + Phosphatidylglycerol (didodecanoyl, n-C12:0) -> 2-Acyl-sn-glycero-3-phosphoglycerol (n-C12:0) + Dodecanoate (n-C12:0) + H+  (periplasm)

101. Phosphatidylglycerol phosphate phosphatase (periplasm, n-C14:0)
   H2O + Phosphatidylglycerophosphate (ditetradecanoyl, n-C14:0) -> Phosphatidylglycerol (ditetradecanoyl, n-C14:0) + Phosphate  (periplasm)
   Genes: WP_005980701.1

102. Phospholipase A1 (phosphatidylglycerol, n-C14:0) (periplasm)
   H2O + Phosphatidylglycerol (ditetradecanoyl, n-C14:0) -> 2-Acyl-sn-glycero-3-phosphoglycerol (n-C14:0) + H+ + Tetradecanoate (n-C14:0)  (periplasm)

103. Phosphatidylglycerol phosphate phosphatase (periplasm, n-C14:1)
   H2O + Phosphatidylglycerophosphate (ditetradec-7-enoyl, n-C14:1) -> Phosphatidylglycerol (ditetradec-7-enoyl, n-C14:1) + Phosphate  (periplasm)
   Genes: WP_005980701.1

104. Phospholipase A1 (phosphatidylglycerol, n-C14:1) (periplasm)
   H2O + Phosphatidylglycerol (ditetradec-7-enoyl, n-C14:1) -> 2-Acyl-sn-glycero-3-phosphoglycerol (n-C14:1) + H+ + Tetradecenoate (n-C14:1)  (periplasm)

105. Phosphatidylglycerol phosphate phosphatase (periplasm, n-C16:0), EC 3.1.3.27
   H2O + Phosphatidylglycerophosphate (dihexadecanoyl, n-C16:0) -> Phosphatidylglycerol (dihexadecanoyl, n-C16:0) + Phosphate  (periplasm)
   Genes: WP_005980701.1

106. Phospholipase A1 (phosphatidylglycerol, n-C16:0) (periplasm)
   H2O + Phosphatidylglycerol (dihexadecanoyl, n-C16:0) -> 2-Acyl-sn-glycero-3-phosphoglycerol (n-C16:0) + H+ + Hexadecanoate (n-C16:0)  (periplasm)

107. Phosphatidylglycerol phosphate phosphatase (periplasm, n-C16:1), EC 3.1.3.27
   H2O + Phosphatidylglycerophosphate (dihexadec-9-enoyl, n-C16:1) -> Phosphatidylglycerol (dihexadec-9-enoyl, n-C16:1) + Phosphate  (periplasm)
   Genes: WP_005980701.1

108. Phospholipase A1 (phosphatidylglycerol, n-C16:1) (periplasm)
   H2O + Phosphatidylglycerol (dihexadec-9-enoyl, n-C16:1) -> 2-Acyl-sn-glycero-3-phosphoglycerol (n-C16:1) + H+ + Hexadecenoate (n-C16:1)  (periplasm)

109. Phosphatidylglycerol phosphate phosphatase (periplasm, n-C18:0), EC 3.1.3.27
   H2O + Phosphatidylglycerophosphate (dioctadecanoyl, n-C18:0) -> Phosphatidylglycerol (dioctadecanoyl, n-C18:0) + Phosphate  (periplasm)
   Genes: WP_005980701.1

110. Phospholipase A1 (phosphatidylglycerol, n-C18:0) (periplasm)
   H2O + Phosphatidylglycerol (dioctadecanoyl, n-C18:0) -> 2-Acyl-sn-glycero-3-phosphoglycerol (n-C18:0) + H+ + Octadecanoate (n-C18:0)  (periplasm)

111. Phospholipase A2 (phosphatidylglycerol, n-C18:0) (periplasm)
   H2O + Phosphatidylglycerol (dioctadecanoyl, n-C18:0) -> 1-Acyl-sn-glycero-3-phosphoglycerol (n-C18:0) + H+ + Octadecanoate (n-C18:0)  (periplasm)

112. Lysophospholipase L1 (2-acylglycerophosphoglycerol, n-C18:0) (periplasm)
   1-Acyl-sn-glycero-3-phosphoglycerol (n-C18:0) + H2O -> Glycerophosphoglycerol + H+ + Octadecanoate (n-C18:0)  (periplasm)

113. Phosphatidylglycerol phosphate phosphatase (periplasm, n-C18:1), EC 3.1.3.27
   H2O + Phosphatidylglycerophosphate (dioctadec-11-enoyl, n-C18:1) -> Phosphatidylglycerol (dioctadec-11-enoyl, n-C18:1) + Phosphate  (periplasm)
   Genes: WP_005980701.1

114. Phospholipase A1 (phosphatidylglycerol, n-C18:1) (periplasm)
   H2O + Phosphatidylglycerol (dioctadec-11-enoyl, n-C18:1) -> 2-Acyl-sn-glycero-3-phosphoglycerol (n-C18:1) + H+ + Octadecenoate (n-C18:1)  (periplasm)

115. Phospholipase A2 (phosphatidylglycerol, n-C18:1) (periplasm)
   H2O + Phosphatidylglycerol (dioctadec-11-enoyl, n-C18:1) -> 1-Acyl-sn-glycero-3-phosphoglycerol (n-C18:1) + H+ + Octadecenoate (n-C18:1)  (periplasm)

116. Lysophospholipase L1 (2-acylglycerophosphoglycerol, n-C18:1) (periplasm)
   1-Acyl-sn-glycero-3-phosphoglycerol (n-C18:1) + H2O -> Glycerophosphoglycerol + H+ + Octadecenoate (n-C18:1)  (periplasm)

117. Phospholipase A1 (phosphatidylethanolamine, n-C12:0) (periplasm)
   H2O + Phosphatidylethanolamine (didodecanoyl, n-C12:0) -> 2-Acyl-sn-glycero-3-phosphoethanolamine (n-C12:0) + Dodecanoate (n-C12:0) + H+  (periplasm)

118. Phospholipase A1 (phosphatidylethanolamine, n-C14:0) (periplasm)
   H2O + Phosphatidylethanolamine (ditetradecanoyl, n-C14:0) -> 2-Acyl-sn-glycero-3-phosphoethanolamine (n-C14:0) + H+ + Tetradecanoate (n-C14:0)  (periplasm)

119. Phospholipase A1 (phosphatidylethanolamine, n-C14:1) (periplasm)
   H2O + Phosphatidylethanolamine (ditetradec-7-enoyl, n-C14:1) -> 2-Acyl-sn-glycero-3-phosphoethanolamine (n-C14:1) + H+ + Tetradecenoate (n-C14:1)  (periplasm)

120. Phospholipase A1 (phosphatidylethanolamine, n-C16:1) (periplasm)
   H2O + Phosphatidylethanolamine (dihexadec-9enoyl, n-C16:1) -> 2-Acyl-sn-glycero-3-phosphoethanolamine (n-C16:1) + H+ + Hexadecenoate (n-C16:1)  (periplasm)

121. Phospholipase A1 (phosphatidylethanolamine, n-C18:1) (periplasm)
   H2O + Phosphatidylethanolamine (dioctadec-11-enoyl, n-C18:1) -> 2-Acyl-sn-glycero-3-phosphoethanolamine (n-C18:1) + H+ + Octadecenoate (n-C18:1)  (periplasm)

122. Phospholipase A2 (phosphatidylethanolamine, n-C16:0) (periplasm)
   H2O + Phosphatidylethanolamine (dihexadecanoyl, n-C16:0) -> 1-Acyl-sn-glycero-3-phosphoethanolamine (n-C16:0) + H+ + Hexadecanoate (n-C16:0)  (periplasm)

123. Lysophospholipase L1 (2-acylglycerophosphoethanolamine, n-C16:0) (periplasm)
   1-Acyl-sn-glycero-3-phosphoethanolamine (n-C16:0) + H2O -> Sn-Glycero-3-phosphoethanolamine + H+ + Hexadecanoate (n-C16:0)  (periplasm)

124. Phospholipase A2 (phosphatidylethanolamine, n-C18:0) (periplasm)
   H2O + Phosphatidylethanolamine (dioctadecanoyl, n-C18:0) -> 1-Acyl-sn-glycero-3-phosphoethanolamine (n-C18:0) + H+ + Octadecanoate (n-C18:0)  (periplasm)

125. Lysophospholipase L1 (2-acylglycerophosphoethanolamine, n-C18:0) (periplasm)
   1-Acyl-sn-glycero-3-phosphoethanolamine (n-C18:0) + H2O -> Sn-Glycero-3-phosphoethanolamine + H+ + Octadecanoate (n-C18:0)  (periplasm)

Genes: C4N20_RS00855, C4N20_RS15320, plsX, C4N20_RS05470, C4N20_RS08470, plsY, C4N20_RS11775, C4N20_RS03085, C4N20_RS15275, C4N20_RS06870, C4N20_RS10100, C4N20_RS15385, C4N20_RS03685, WP_005980701.1, pgsA, C4N20_RS10510, pssA

Subsystem: Glycerophospholipid metabolism